Kiwi (AsaLap/PlantGEMs): Tryptophan metabolism
Organism: an organism or community that the file does not name
17 reactions and 62 genes.

1. acetyl-CoA C-acyltransferase, putative / 3-ketoacyl-CoA thiolase, putative (R00238_c), EC 2.3.1.16, 2.3.1.9
   2 Acetyl-CoA <-> Acetoacetyl-CoA + CoA_c  (cytosol)
   Genes: PSR98445 or PSR98359 or PSR86376 or PSR98445 or PSR98359 or PSR86376 or PSS06469 or PSS16075 or PSS24754 or PSR86376 or PSR98445 or PSR98359

2. 2-oxoglutarate dehydrogenase E1 component, putative / oxoglutarate decarboxylase, putative / alpha-ketoglutaric dehydrogenase, putative (R01933_c), EC 1.8.1.4, 2.3.1.61
   2-Oxoadipate + CoA_c + NAD+ -> Glutaryl-CoA + CO2_c + NADH + H+_c  (cytosol)
   Genes: PSS01554 or PSS26499 or PSS03068 or PSS19670 or PSR92520 or PSS03068 or PSS19670 or PSS26499 or PSR92520 or PSR96274 or PSS06124 or PSR85322 or PSR96274 or PSS04692 or PSR98415 or PSS06124

3. acetyl-CoA C-acyltransferase, putative / 3-ketoacyl-CoA thiolase, putative (R00238_m), EC 2.3.1.9
   2 Acetyl-CoA <-> Acetoacetyl-CoA + CoA_m  (mitochondrion)
   Genes: PSS06469 or PSS16075 or PSS24754

4. acetyl-CoA C-acyltransferase, putative / 3-ketoacyl-CoA thiolase, putative (R00238_p), EC 2.3.1.9
   2 Acetyl-CoA <-> Acetoacetyl-CoA + CoA  (compartment p)
   Genes: PSS06469 or PSS16075 or PSS24754

5. acetyl-CoA C-acyltransferase, putative / 3-ketoacyl-CoA thiolase, putative (R00238_x), EC 2.3.1.9
   2 Acetyl-CoA <-> CoA_x + Acetoacetyl-CoA  (compartment x)
   Genes: PSS06469 or PSS16075 or PSS24754

6. catalase 3 (SEN2) (R02670_c), EC 1.11.1.6
   2 3-Hydroxyanthranilate + 2 Oxygen_c -> Cinnavalininate + 2 H2O2  (cytosol)
   Genes: PSS00391 or PSS17171 or PSS31194 or PSS31193 or PSS29958 or PSR99514 or PSS00391 or PSS17171 or PSS31194 or PSS29958 or PSS31193 or PSR99514

7. protein arginine N-methyltransferase family protein (R02671_c), EC 2.1.1.-
   Activated methyl group + 3-Hydroxyanthranilate -> 3-Methoxyanthranilate  (cytosol)
   Genes: PSS15525 or PSS01959 or PSS05575 or PSS00215 or PSR90939 or PSR87487 or PSS30339 or PSS04053 or PSS15525 or PSS01959 or PSR93597

8. aldehyde dehydrogenase, mitochondrial (ALDH3) (R02678_c), EC 1.2.1.3
   Indole-3-acetaldehyde + NAD+ + H2O_c -> Indole-3-acetate + NADH + H+_c  (cytosol)
   Genes: PSS20880 or PSR96951 or PSS07801 or PSR89594 or PSR84847 or PSS20880 or PSS15605 or PSS01868 or PSS17519 or PSS19905

9. protein arginine N-methyltransferase family protein (R02912_c), EC 2.1.1.-
   3-(2-Aminoethyl)-1H-indol-5-ol + Activated methyl group -> 5-Methoxytryptamine  (cytosol)
   Genes: PSS15525 or PSS01959 or PSS05575 or PSS00215 or PSR90939 or PSR87487 or PSS30339 or PSS04053 or PSS15525 or PSS01959 or PSR93597

10. enoyl-CoA hydratase/isomerase family protein (R03026_x), EC 4.2.1.17
   Crotonoyl-CoA + H2O_x <-> (S)-3-Hydroxybutanoyl-CoA  (compartment x)
   Genes: PSS01513 or PSR85109 or PSR92575 or PSS20866 or PSR97890 or PSS09695 or PSS20866 or PSS01513 or PSR85109 or PSR92575

11. tRNA synthetase class I (W and Y) family protein (R03664_c), EC 6.1.1.2
   tRNA(Trp)_c + ATP_c + L-Tryptophan -> L-Tryptophanyl-tRNA(Trp)_c + AMP_c + Pyrophosphate_c  (cytosol)
   Genes: PSS19392

12. protein arginine N-methyltransferase family protein (R03955_c), EC 2.1.1.-
   Xanthurenic acid -> 8-Methoxykynurenate  (cytosol)
   Genes: PSS15525 or PSS01959 or PSS05575 or PSS00215 or PSR90939 or PSR87487 or PSS30339 or PSS04053 or PSS15525 or PSS01959 or PSR93597

13. glycosyl hydrolase family 1 protein (R04094_c), EC 3.2.1.147
   Glucobrassicin + H2O_c -> Sulfur + 3-Indoleacetonitrile + D-Glucose + Sulfate_c  (cytosol)
   Genes: PSS24493 or PSS24491 or PSS24493 or PSS24491

14. nitrilase 2 (NIT2) (R03093_c), EC 3.5.5.1
   3-Indoleacetonitrile + 2 H2O_c -> Indole-3-acetate + NH3_c  (cytosol)
   Genes: PSR95457 or PSR95457

15. 2,3-biphosphoglycerate-independent phosphoglycerate mutase family protein / phosphoglyceromutase family protein (R04172_c), EC 4.1.1.-
   3-Hydroxy-L-kynurenine -> 3-Hydroxykynurenamine + CO2_c  (cytosol)
   Genes: PSR87791

16. aldehyde dehydrogenase, mitochondrial (ALDH3) (R04903_c), EC 1.2.1.3
   5-Hydroxyindoleacetaldehyde + NAD+ + H2O_c -> 5-Hydroxyindoleacetate + H+_c + NADH  (cytosol)
   Genes: PSS20880 or PSR96951 or PSS07801 or PSR89594 or PSR84847 or PSS20880 or PSS15605 or PSS01868 or PSS17519 or PSS19905

17. isoflavone reductase, putative (R04910_c), EC 1.3.1.-
   5-(3'-Carboxy-3'-oxopropenyl)-4,6-dihydroxypicolinate + NADPH -> 5-(3'-Carboxy-3'-oxopropyl)-4,6-dihydroxypicolinate + NADP+  (cytosol)
   Genes: PSR96643 or PSR95800 or PSR90083 or PSR99665 or PSS31328 or PSS26040 or PSS33365 or PSR93101 or PSR91706 or PSR89273 or PSR89274